Phosphate and sulfur in an organism or community that the file does not name
Subsystem of lane122s000543_bin.1.p (franciscozorrilla/soil_auxo), a genome-scale metabolic model of an organism or community that the file does not name. It holds 8 reactions and 1 gene.
The model file names no subsystems; reactions are grouped by the subsystem or pathway that their identifiers have in BiGG, VMH, KEGG or MetaCyc, so a group may be only a fragment of its pathway.

- Ethanesulfonate + Flavin mononucleotide reduced C17H21N4O9P + O2 => Acetaldehyde + FMN C17H19N4O9P + H2O + H+ + Sulfite in the cytosol. FMN dependent monooxygenase  ethanesulfonate, encoded by NODE_2_length_541724_cov_114_847661_9. MetaNetX MNXR99486.
- 3 H2O + Hydrogen sulfide + 3 NADP+ <=> 5 H+ + 3 NADPH + Sulfite in the cytosol. Sulfite reductase  NADPH2 (EC 1.8.1.2), no gene assigned. Rhea 13801, 13802; KEGG R00858; MetaNetX MNXR104650.
- Butanesulfonate + Flavin mononucleotide reduced C17H21N4O9P + O2 => Butanal + FMN C17H19N4O9P + H2O + H+ + Sulfite in the cytosol. FMN dependent monooxygenase  butanesulfonate, encoded by NODE_2_length_541724_cov_114_847661_9. MetaNetX MNXR99488.
- Flavin mononucleotide reduced C17H21N4O9P + Hexanesulfonate + O2 => FMN C17H19N4O9P + H2O + H+ + Hexanal + Sulfite in the cytosol. FMN dependent monooxygenase  hexanesulfonate, encoded by NODE_2_length_541724_cov_114_847661_9. MetaNetX MNXR99490.
- Flavin mononucleotide reduced C17H21N4O9P + O2 + Taurine => Aminoacetaldehyde C2H5NO + FMN C17H19N4O9P + H2O + H+ + Sulfite in the cytosol. FMN dependent monooxygenase  taurine, encoded by NODE_2_length_541724_cov_114_847661_9. MetaNetX MNXR99492.
- Flavin mononucleotide reduced C17H21N4O9P + O2 + Sulfoacetate => FMN C17H19N4O9P + Glyoxylate + H2O + H+ + Sulfite in the cytosol. FMN dependent monooxygenase  sulfoacetate, encoded by NODE_2_length_541724_cov_114_847661_9. MetaNetX MNXR99494.
- Flavin mononucleotide reduced C17H21N4O9P + Isethionate + O2 => FMN C17H19N4O9P + Glycolaldehyde + H2O + H+ + Sulfite in the cytosol. FMN dependent monooxygenase  isethionate, encoded by NODE_2_length_541724_cov_114_847661_9. MetaNetX MNXR99496.
- Flavin mononucleotide reduced C17H21N4O9P + Methanesulfonate + O2 => Formaldehyde + FMN C17H19N4O9P + H2O + H+ + Sulfite in the cytosol. FmnRD dependent monooxygenase  methanesulfonate, encoded by NODE_2_length_541724_cov_114_847661_9. MetaNetX MNXR99497.